Xenobiotics metabolism in Stenotrophomonas maltophilia RR 10
Subsystem of AGORA2 Stenotrophomonas maltophilia RR 10, a genome-scale metabolic model of Stenotrophomonas maltophilia RR 10, version 2.01. It holds 48 reactions and 60 genes.

1. Atrazine: acetone transferase (ACTNT)
   2 Atrazine + O2 <-> 2 Acetone + 2 Deisopropylatrazine  (cytosol)
   Genes: WP_019338430.1

2. Deethylatrazine monooxygenase (DEAMO)
   2 Deethylatrazine + O2 <-> 2 Acetone + 2 Deisopropyldeethylatrazine  (cytosol)
   Genes: WP_019338430.1

3. Deisopropylatrazine monooxygenase (DIPAMO)
   2 Deisopropylatrazine + O2 <-> 2 Acetaldehyde + 2 Deisopropyldeethylatrazine  (cytosol)
   Genes: WP_019338430.1

4. Atrazine: Deethylatrazine methyltransferase (DEAMT)
   2 Atrazine + O2 <-> 2 Acetaldehyde + 2 Deethylatrazine  (cytosol)
   Genes: WP_019338430.1

5. Acetophenone: carbon-dioxide ligase (APCO2L)
   Acetylbenzene + CO2 <-> Benzoyl acetate + H+  (cytosol)
   Genes: WP_010487057.1

6. alcophosphamide:NAD+ oxidoreductase (APOR)
   Aldophosphamide + H+ + NADH <-> Alcophosphamide + NAD+  (cytosol)
   Genes: STMAL_RS0101580 or STMAL_RS0118445 or WP_019337251.1_A or WP_019338297.1 or WP_005419275.1 or WP_019337251.1_B or WP_019337852.1

7. N(alpha)-Benzyloxycarbonyl-L-leucine urethanehydrolase (BOCLUH)
   N(alpha)-Benzyloxycarbonyl-L-leucine + H2O + H+ <-> Hydroxymethylbenzene|Phenylcarbinol|Phenylmethanol|Benzenemethanol|alpha-Hydroxytoluene|Benzyl alcohol + CO2 + L-leucine  (cytosol)
   Genes: STMAL_RS0108270 or WP_019337290.1

8. toluene, ferredoxin:oxygen oxidoreductase (TFDXNOR)
   Hydroxymethylbenzene|Phenylcarbinol|Phenylmethanol|Benzenemethanol|alpha-Hydroxytoluene|Benzyl alcohol + Oxidized ferredoxin + H2O <-> Reduced ferredoxin + O2 + Toluene  (cytosol)
   Genes: WP_019338430.1

9. 2-carboxybenzaldehyde dehydrogenase (CBZALDDH)
   H2O + NAD+ + o-Formylbenzoic acid <-> 2 H+ + NADH + Phthalate  (cytosol)
   Genes: WP_019336665.1_B or STMAL_RS0103095 or WP_019336665.1_A or STMAL_RS0106695

10. 2-chloro-2,5-dihydro-5-oxofuran-2-acetate lyase (CDHOFAL)
   H+ + 2,3,5-Trichloro-cis,cis-muconate <-> Hydrochloric Acid + 2,5-Dichloro-carboxymethylenebut-2-en-4-olide  (cytosol)
   Genes: WP_019338684.1

11. 3-Chloro-cis,cis-muconate cycloisomerisation (CLMCI)
   3-Chloro-cis,cis-muconate + H+ <-> Hydrochloric Acid + 4-Carboxymethylenebut-2-en-4-olide  (cytosol)
   Genes: WP_019338684.1

12. 2,5-Dichloro-cis,cis-muconate synthase (DCMS)
   Hydrochloric Acid + trans-2-Chlorodienelactone <-> 2,5-Dichloro-cis,cis-muconate + H+  (cytosol)
   Genes: WP_019338684.1

13. Dichloromethane chloride-lyase (chloride-hydrolysing) (DCMTHCL)
   Dichloromethane + H2O <-> 2 Hydrochloric Acid + formaldehyde  (cytosol)
   Genes: STMAL_RS0110930

14. formaldehyde:NAD+ oxidoreductase (mycothiol-formylating) (FALDOR)
   formaldehyde + Mycothiol + NAD+ <-> H+ + NADH + S-Formylmycothiol  (cytosol)
   Genes: WP_019336665.1_B or STMAL_RS0103095 or WP_019336665.1_A or STMAL_RS0106695

15. Cycloeucalenol lyase (cyclopropane-decyclizing) (CENLL)
   Cycloeucalenol <-> Obtusifoliol  (cytosol)
   Genes: STMAL_RS0115425 or STMAL_RS0101695

16. Acetyl-CoA:chloramphenicol O3-acetyltransferase (CHLAT)
   Acetyl-CoA + Chloramphenicol <-> Chloramphenicol 3-acetate + CoA  (cytosol)
   Genes: WP_019336391.1 or STMAL_RS0101045 or STMAL_RS0120495 or WP_019338789.1

17. Cyanohydrin benzaldehyde-lyase (CHNZALDL)
   Cyanohydrin <-> hydrogen cyanide + Ketone  (cytosol)
   Genes: WP_019338567.1

18. Cyclohexane Reductase (NADH) (CHXNR)
   Cyclohexane + H+ + NADH + O2 -> Cyclohexanol + H2O + NAD+  (cytosol)
   Genes: WP_019338430.1

19. cis-2-Chloro-4-carboxymethylenebut-2-en-1,4-olide cis-trans-isomerase (CLCMBCT)
   cis-2-Chlorodienelactone <-> trans-2-Chlorodienelactone  (cytosol)
   Genes: WP_019336542.1 or STMAL_RS0102130

20. cis-3-Chloro-2-propene-1-ol:NAD+ oxidoreductase (CLPOR)
   cis-3-Chloro-2-propene-1-ol + NAD+ <-> cis-3-Chloroallyl aldehyde + H+ + NADH  (cytosol)
   Genes: STMAL_RS0101580 or STMAL_RS0118445 or WP_005419275.1 or WP_019337251.1_B or WP_019338297.1 or WP_019337251.1_A or WP_019337852.1

21. citalopram aldehyde:oxygen oxidoreductase (CPALDOR)
   Citalopram aldehyde + H2O + O2 -> Citalopram propionic acid + Hydrogen peroxide + H+  (cytosol)
   Genes: WP_019338300.1

22. Cephalosporin-C acetylhdrolase (CSPRNAH)
   Cephalosporin C + H2O <-> Acetate + Deacetylcephalosporin C + H+  (cytosol)
   Genes: WP_019338605.1

23. Malonyl-CoA:3,4-dichloroaniline N-malonyltransferase (DCAMT)
   3,4-Dichloroaniline + Malonyl-CoA <-> N-(3,4-Dichlorophenyl)-malonamate + CoA  (cytosol)
   Genes: WP_019338949.1

24. 5,6-dihydro-5-fluorouracil amidohydrolase (DHFUAH)
   5,6-Dihydro-5-fluorouracil + H2O <-> alpha-Fluoro-beta-ureidopropionic acid + H+  (cytosol)
   Genes: STMAL_RS0111500 or STMAL_RS22785 or STMAL_RS0121655 or STMAL_RS0101270 or STMAL_RS0109870 or STMAL_RS0119750 or STMAL_RS0108385 or STMAL_RS0120115 or STMAL_RS0110445 or STMAL_RS0108280 or STMAL_RS0106175

25. Diisopropyl-fluorophosphate fluorohydrolase (DIPFPFH)
   H2O + Isoflurophate <-> Diisopropyl phosphate + 2 H+ + Hydrogen fluoride  (cytosol)
   Genes: WP_019337002.1_A or WP_019337002.1_B

26. 5-deoxy-5-fluorocytidine aminohydrolase (DOFCAH)
   5-Deoxy-5-fluorocytidine + H2O + H+ <-> 5-Deoxy-5-fluorouridine + Ammonium  (cytosol)
   Genes: STMAL_RS0117055

27. 9,10-Epoxyoctadecatrienoate hydrolase (EODTNTH)
   (10E,12Z,15Z)-(9S)-9-Hydroperoxyoctadeca-10,12,15-trienoic acid <-> 9,10-Epoxyoctadecatrienoic acid + H2O  (cytosol)
   Genes: WP_005417612.1

28. 5-fluoromuconolactone lyase (decyclizing) (FMLL)
   2-Fluoro-cis,cis-muconate + H+ <-> 5-Fluoromuconolactone  (cytosol)
   Genes: WP_019338684.1

29. 5-fluorouridine monophosphate:diphosphate phospho-alpha-D-ribosyl-transferase (FUMNPRT)
   5-Fluorouracil + H+ + 5-Phospho-alpha-D-ribose 1-diphosphate <-> 5-Fluorouridine monophosphate + Diphosphate  (cytosol)
   Genes: WP_010483938.1 or STMAL_RS0100900 or WP_029550692.1

30. ATP:guanidinoethyyl-methyl-phosphate phosphotransferase (GEMPPT)
   ATP + Guanidinoethyl methyl phosphate <-> ADP + H+ + N-Phosphoguanidinoethyl methyl phosphate  (cytosol)
   Genes: STMAL_RS0106415

31. Trichloroethanol:NAD+ Oxidoreductase (HMR_7038), EC 1.1.1.1
   Chloral Hydrate + H+ + NADH -> Trichloroethanol + H2O + NAD+  (cytosol)
   Genes: WP_019337852.1 or WP_019337251.1_B or WP_005419275.1 or WP_019338297.1 or WP_019337251.1_A or STMAL_RS0101580 or STMAL_RS0118445

32. 4-Hydroxymethylsalicylaldehyde: NAD+ Oxidoreductase (HMSALDOR)
   2-Hydroxy-4-hydroxymethyl-benzaldehyde + H2O + NAD+ <-> 4-Hydroxymethylsalicylate + 2 H+ + NADH  (cytosol)
   Genes: STMAL_RS0103095 or WP_019336665.1_A or WP_019336665.1_B or STMAL_RS0106695

33. 1-Hydroxy-2-naphthaldehyde: NAD+ Oxidoreductase (HNALDOR)
   1-Hydroxy-2-naphthaldehyde + H2O + NAD+ <-> 1-Hydroxy-2-naphthoate + 2 H+ + NADH  (cytosol)
   Genes: WP_019336665.1_B or WP_019336665.1_A or STMAL_RS0103095 or STMAL_RS0106695

34. 2-hydroxy-6-oxocyclohexane-1-carbonyl-CoA hydrolase (decyclizing) (HOCHCCOAH)
   6-Oxo-2-hydroxycyclohexane-1-carboxyl-CoA + H2O <-> 3-Hydroxypimelyl-CoA + H+  (cytosol)
   Genes: WP_019336472.1_B or STMAL_RS0101645 or WP_019336472.1_A or STMAL_RS0115475

35. 4-hydroxy-5-phenyltetrahydro-1,3-oxazin-2-one:NAD+ oxidoreductase (HPTHOOR)
   4-Hydroxy-5-phenyltetrahydro-1,3-oxazin-2-one + NAD+ <-> 5-Phenyl-1,3-oxazinane-2,4-dione + H+ + NADH  (cytosol)
   Genes: WP_019337852.1 or WP_019338297.1 or WP_019337251.1_A or WP_005419275.1 or WP_019337251.1_B or STMAL_RS0101580 or STMAL_RS0118445

36. 3-Isopropylbut-3-enoyl-CoA thioesterase (IPBET)
   3-Isopropylbut-3-enoyl-CoA + H2O <-> 3-Isopropylbut-3-enoic acid + CoA + 2 H+  (cytosol)
   Genes: STMAL_RS0115475 or WP_019336472.1_A or STMAL_RS0101645 or WP_019336472.1_B

37. Isonocardicin A epimerase (ISNAE)
   Isonocardicin A <-> Nocardicin A  (cytosol)
   Genes: STMAL_RS0106380

38. 2-Ketocyclohexane-1-carboxyl-CoA Hydrolase (KCHCCOAH)
   2-Oxocyclohexane-1-carbonyl-CoA + H2O <-> 2 H+ + Pimeloyl-CoA  (cytosol)
   Genes: STMAL_RS0115475 or WP_019336472.1_A or STMAL_RS0101645 or WP_019336472.1_B

39. ATP:5-methyldeoxycytidine-5-phosphate phosphotransferase (MDOCPPT)
   ATP + Deoxy-5-methylcytidylate <-> 5-Methyldeoxycytidine diphosphate + ADP  (cytosol)
   Genes: WP_010486325.1

40. 3-Methylsalicylaldehyde: NAD+ Oxidoreductase (MSALDOR)
   H2O + 2-Hydroxy-3-methylbenzaldehyde + NAD+ <-> 3-Methylsalicylate + 2 H+ + NADH  (cytosol)
   Genes: STMAL_RS0106695 or WP_019336665.1_B or WP_019336665.1_A or STMAL_RS0103095

41. 1-Naphthaldehyde: NAD+ Oxidoreductase (NPTHALDOR)
   1-Naphthaldehyde + H2O + NAD+ <-> alpha-Naphthoic acid + 2 H+ + NADH  (cytosol)
   Genes: STMAL_RS0106695 or STMAL_RS0103095 or WP_019336665.1_A or WP_019336665.1_B

42. 2-Naphthaldehyde: NAD+ Oxidoreductase (NPTHLTOR)
   2-Naphthaldehyde + H2O + NAD+ <-> beta-Naphthoic acid + 2 H+ + NADH  (cytosol)
   Genes: STMAL_RS0106695 or WP_019336665.1_A or STMAL_RS0103095 or WP_019336665.1_B

43. Penicillin hydrolase (PCNH)
   H2O + Penicillin <-> H+ + Penicilloic acid  (cytosol)
   Genes: STMAL_RS0106175 or STMAL_RS0120115 or STMAL_RS0110445 or STMAL_RS0108280 or STMAL_RS0108385 or STMAL_RS0119750 or STMAL_RS0109870 or STMAL_RS0121655 or STMAL_RS0101270 or STMAL_RS22785 or STMAL_RS0111500

44. Penicillin G Hydrolase (PNCLNH)
   H2O + Penicillin G -> Benzylpenicilloic acid + H+  (cytosol)
   Genes: STMAL_RS0106175 or STMAL_RS0108385 or STMAL_RS0119750 or STMAL_RS0110445 or STMAL_RS0108280 or STMAL_RS0120115 or STMAL_RS0101270 or STMAL_RS0121655 or STMAL_RS0109870 or STMAL_RS22785 or STMAL_RS0111500

45. 2-phenyl-1,3-propanediol monocarbamate:NAD+ oxidoreductase (PPDMCOR)
   2-Phenyl-1,3-propanediol monocarbamate + NAD+ <-> 3-Carbamoyl-2-phenylpropionaldehyde + H+ + NADH  (cytosol)
   Genes: WP_019337852.1 or WP_019338297.1 or WP_019337251.1_A or WP_019337251.1_B or WP_005419275.1 or STMAL_RS0118445 or STMAL_RS0101580

46. trans-3-Chloro-2-propene-1-ol:NAD+ oxidoreductase (TCLPOR)
   NAD+ + trans-3-Chloro-2-propene-1-ol <-> H+ + NADH + trans-3-Chloroallyl aldehyde  (cytosol)
   Genes: WP_019338297.1 or WP_019337251.1_A or WP_005419275.1 or WP_019337251.1_B or WP_019337852.1 or STMAL_RS0118445 or STMAL_RS0101580

47. 6-thioinosine 5-monophosphate:NAD+ oxidoreductase (TIMNPOR)
   6-Thioinosine 5-monophosphate + H2O + NAD+ <-> 6-Thioxanthine 5-monophosphate + H+ + NADH  (cytosol)
   Genes: guaB [WP_005416248.1]

48. ATP:viomycin O-phosphotransferase (VMCNPT)
   ATP + Viomycin <-> ADP + H+ + O-Phosphoviomycin  (cytosol)
   Genes: WP_010481854.1 or WP_019336329.1 or STMAL_RS0114335 or WP_010485254.1 or STMAL_RS0112220

Genes: WP_019338430.1, WP_010487057.1, STMAL_RS0101580, STMAL_RS0118445, WP_019337251.1_A, WP_019338297.1, WP_005419275.1, WP_019337251.1_B, WP_019337852.1, STMAL_RS0108270, WP_019337290.1, WP_019336665.1_B, STMAL_RS0103095, WP_019336665.1_A, STMAL_RS0106695, WP_019338684.1, STMAL_RS0115425, STMAL_RS0101695, WP_019336391.1, STMAL_RS0101045, STMAL_RS0120495, WP_019338789.1, WP_019338567.1, WP_019336542.1, STMAL_RS0102130, WP_019338300.1, WP_019338605.1, WP_019338949.1, STMAL_RS0110930, STMAL_RS0111500, STMAL_RS22785, STMAL_RS0121655, STMAL_RS0101270, STMAL_RS0109870, STMAL_RS0119750, STMAL_RS0108385, STMAL_RS0120115, STMAL_RS0110445, STMAL_RS0108280, STMAL_RS0106175, WP_019337002.1_A, WP_019337002.1_B, STMAL_RS0117055, WP_005417612.1, WP_010483938.1, STMAL_RS0100900, WP_029550692.1, STMAL_RS0106415, WP_019336472.1_B, STMAL_RS0101645, WP_019336472.1_A, STMAL_RS0115475, STMAL_RS0106380, WP_010486325.1, guaB, WP_010481854.1, WP_019336329.1, STMAL_RS0114335, WP_010485254.1, STMAL_RS0112220